One subsystem of 1316409.3 (emmamglass/Bacterial_Pathogens_GENRE_Database), a genome-scale metabolic model of Streptococcus sp. HSISB1: 4 reactions and 3 genes.
The model file names no subsystems; reactions are grouped by the subsystem or pathway that their identifiers have in BiGG, VMH, KEGG or MetaCyc, so a group may be only a fragment of its pathway.
Identifiers like sar:SAR0971 are KEGG genes, often of other species, which seem to stand in for this genome's matching genes.

reaction | equation | compartment | EC | gene rule | PMID
4-Glutathionyl Cyclophosphamide Hydrolase | Aldophosphamide + GSH <-> 4-Glutathionyl cyclophosphamide + H2O | cytosol | 2.5.1.18 | sar:SAR0971 or hcs:FF32_02025 | -
2-phenyl-1,3-propanediol monocarbamate:NAD+ oxidoreductase | 2-Phenyl-1,3-propanediol monocarbamate + NAD <-> 3-Carbamoyl-2-phenylpropionaldehyde + NADH + H+ | cytosol | 1.1.1.1 | sga:GALLO_1932 | -
4-hydroxy-5-phenyltetrahydro-1,3-oxazin-2-one:NAD+ oxidoreductase | 4-Hydroxy-5-phenyltetrahydro-1,3-oxazin-2-one + NAD -> 5-Phenyl-1,3-oxazinane-2,4-dione + NADH + H+ | cytosol | 1.1.1.1 | sga:GALLO_1932 | -
alcophosphamide:NAD+ oxidoreductase | NADH + H+ + Aldophosphamide <-> Alcophosphamide + NAD | cytosol | 1.1.1.1 | sga:GALLO_1932 | -

Subsystem: Drug metabolism - cytochrome P450